901.0 (lanl/friendlyNets): Arginine and proline metabolism
Organism: Desulfovibrio piger
15 reactions and 16 genes.
The model file names no subsystems; reactions are grouped by the subsystem or pathway that their identifiers have in BiGG, VMH, KEGG or MetaCyc, so a group may be only a fragment of its pathway.

1. N2-Acetyl-L-ornithine:2-oxoglutarate aminotransferase, EC 2.6.1.11
   2-Oxoglutarate + N-Acetylornithine <-> 2-Acetamido-5-oxopentanoate + L-Glutamate  (cytosol)
   Genes: SFV74179.1

2. ATP:L-glutamate 5-phosphotransferase, EC 2.7.2.11
   L-Glutamate + ATP -> L-Glutamyl 5-phosphate + ADP  (cytosol)
   Genes: SFV73882.1

3. L-glutamate-5-semialdehyde:NADP+ 5-oxidoreductase (phosphorylating), EC 1.2.1.41
   NADPH + H+ + L-Glutamyl 5-phosphate -> L-Glutamate5-semialdehyde + NADP + Phosphate  (cytosol)
   Genes: SFV74324.1

4. L-glutamate 5-semialdehyde dehydratase (spontaneous)
   L-Glutamate5-semialdehyde -> H2O + H+ + 1-Pyrroline-5-carboxylate  (cytosol)

5. L-Proline:NADP+ 5-oxidoreductase, EC 1.5.1.2
   NADP + L-Proline <-> 1-Pyrroline-5-carboxylate + NADPH + 2 H+  (cytosol)
   Genes: SFV73236.1

6. L-Proline:NAD+ 5-oxidoreductase, EC 1.5.1.2
   NAD + L-Proline <-> NADH + 2 H+ + 1-Pyrroline-5-carboxylate  (cytosol)
   Genes: SFV73236.1

7. Acetyl-CoA:L-glutamate N-acetyltransferase, EC 2.3.1.1
   Acetyl-CoA + L-Glutamate -> N-Acetyl-L-glutamate + CoA + H+  (cytosol)
   Genes: SFV73955.1 or SFV73246.1 or SFV72481.1

8. N2-Acetyl-L-ornithine:L-glutamate N-acetyltransferase, EC 2.3.1.35
   N-Acetylornithine + L-Glutamate <-> Ornithine + N-Acetyl-L-glutamate  (cytosol)
   Genes: SFV73955.1

9. Carbamoyl-phosphate:L-ornithine carbamoyltransferase, EC 2.1.3.3
   Ornithine + Carbamoylphosphate -> Phosphate + H+ + Citrulline  (cytosol)
   Genes: SFV72878.1 or SFV72864.1 or SFV72047.1

10. ATP:N-acetyl-L-glutamate 5-phosphotransferase, EC 2.7.2.8
   ATP + N-Acetyl-L-glutamate <-> n-acetylglutamyl-phosphate + ADP  (cytosol)
   Genes: SFV73554.1

11. N-acetyl-L-glutamate-5-semialdehyde:NADP+ 5-oxidoreductase (phosphrylating), EC 1.2.1.38
   NADPH + H+ + n-acetylglutamyl-phosphate -> NADP + Phosphate + 2-Acetamido-5-oxopentanoate  (cytosol)
   Genes: SFV71985.1

12. L-arginine carboxy-lyase (agmatine-forming), EC 4.1.1.19
   L-Arginine + H+ -> Agmatine + CO2  (cytosol)
   Genes: SFV74206.1

13. Agmatine amidinohydrolase, EC 3.5.3.11
   H2O + Agmatine -> Urea + Putrescine  (cytosol)
   Genes: SFV73519.1

14. carboxyspermidine:NADP+ oxidoreductase, EC 1.5.1.-, 1.5.1.43
   NADPH + H+ + Putrescine + L-Aspartate4-semialdehyde <-> H2O + NADP + (2S)-2-amino-5-[(3-aminopropyl)amino]pentanoate  (cytosol)
   Genes: SFV73749.1

15. carboxyspermidine carboxy-lyase (spermidine-forming), EC 4.1.1.-, 4.1.1.96
   (2S)-2-amino-5-[(3-aminopropyl)amino]pentanoate + H+ -> CO2 + Spermidine  (cytosol)
   Genes: SFV73747.1